Naphthalene degradation in Methanosarcina barkeri (strain Fusaro / DSM 804)
Subsystem of Path2Models BMID000000141200, a genome-scale metabolic model of Methanosarcina barkeri (strain Fusaro / DSM 804). It holds 2 reactions and 1 gene.
The model assigns no subsystems; reactions are grouped by the KEGG pathway of their KEGG reaction, so a group may be only a fragment of its pathway. Arrows are two-way because the pipeline did not curate directions.

1. 1-hydroxymethylnaphthalene:NAD+ oxidoreductase, EC 1.1.1.1
   H(+) + NADH(2-) + 1-naphthaldehyde <-> (1-naphthyl)methanol + NAD(+)  (intracellular)
   Genes: Mbar_A0784
   KEGG R06917

2. (2-naphthyl)methanol:NAD+ oxidoreductase, EC 1.1.1.1, 1.1.1.90
   H(+) + NADH(2-) + 2-naphthaldehyde <-> (2-naphthyl)methanol + NAD(+)  (intracellular)
   Genes: Mbar_A0784
   KEGG R06927